Pentose phosphate pathway in Acinetobacter baumannii 6013150
Subsystem of AGORA2 Acinetobacter baumannii 6013150, a genome-scale metabolic model of Acinetobacter baumannii 6013150, version 2.01. It holds 14 reactions and 14 genes.

- ATP + 2-deoxy-D-ribose => 2-deoxy-D-ribose 5-phosphate(2-) + ADP + H+ in the cytosol. Deoxyribokinase (EC 2.7.1.15), encoded by Acinetobacter_baumannii_6013150__.RAST.CDS.2225.
- Sedoheptulose 1,7-bisphosphate <=> Dihydroxyacetone phosphate + D-Erythrose 4-phosphate in the cytosol. Sedoheptulose 1,7-bisphosphate D-glyceraldehyde-3-phosphate-lyase (EC 4.1.2.13), encoded by Acinetobacter_baumannii_6013150__.RAST.CDS.1286.
- Glyceraldehyde 3-phosphate + Sedoheptulose 7-phosphate <=> D-Erythrose 4-phosphate + D-Fructose 6-phosphate in the cytosol. Transaldolase (EC 2.2.1.2), encoded by Acinetobacter_baumannii_6013150__.RAST.CDS.448 or Acinetobacter_baumannii_6013150__.RAST.CDS.637.
- D-Erythrose 4-phosphate + D-xylulose 5-phosphate(2-) <=> D-Fructose 6-phosphate + Glyceraldehyde 3-phosphate in the cytosol. Transketolase (EC 2.2.1.1), encoded by Acinetobacter_baumannii_6013150__.RAST.CDS.398 or Acinetobacter_baumannii_6013150__.RAST.CDS.2486 or Acinetobacter_baumannii_6013150__.RAST.CDS.2487.
- 2-Dehydro-3-deoxy-D-gluconate 6-phosphate <=> Glyceraldehyde 3-phosphate + Pyruvate in the cytosol. 2-dehydro-3-deoxy-D-gluconate-6-phosphate (EC 4.1.2.14), encoded by Acinetobacter_baumannii_6013150__.RAST.CDS.862 and Acinetobacter_baumannii_6013150__.RAST.CDS.862.
- alpha-D-Ribose 5-phosphate + D-xylulose 5-phosphate(2-) <=> Glyceraldehyde 3-phosphate + Sedoheptulose 7-phosphate in the cytosol. Transketolase (EC 2.2.1.1), encoded by Acinetobacter_baumannii_6013150__.RAST.CDS.398 or Acinetobacter_baumannii_6013150__.RAST.CDS.2486 or Acinetobacter_baumannii_6013150__.RAST.CDS.2487.
- D-glucose [periplasm] + H2O [periplasm] + Ubiquinone-8 [cytosol] => D-gluconate [periplasm] + H+ [periplasm] + Ubiquinol-8 [cytosol]. Glucose dehydrogenase (ubiquinone-8 as acceptor), periplasmatic, no gene assigned.
- ATP + D-gluconate => 6-Phospho-D-gluconate + ADP + H+ in the cytosol. gluconokinase (EC 2.7.1.12), encoded by Acinetobacter_baumannii_6013150__.RAST.CDS.864.
- 6-Phospho-D-gluconate => 2-Dehydro-3-deoxy-D-gluconate 6-phosphate + H2O in the cytosol. 6-phosphogluconate dehydratase (EC 4.2.1.12), encoded by Acinetobacter_baumannii_6013150__.RAST.CDS.861.
- alpha-D-Ribose 1-phosphate <=> alpha-D-Ribose 5-phosphate in the cytosol. Phosphopentomutase (EC 5.4.2.-, 5.4.2.2, 5.4.2.7), no gene assigned.
- ATP + alpha-D-Ribose 5-phosphate <=> AMP + H+ + 5-Phospho-alpha-D-ribose 1-diphosphate in the cytosol. Phosphoribosylpyrophosphate Synthetase (EC 2.7.6.1), encoded by Acinetobacter_baumannii_6013150__.RAST.CDS.1443 or Acinetobacter_baumannii_6013150__.RAST.CDS.3666.
- alpha-D-Ribose 5-phosphate <=> D-ribulose 5-phosphate(2-) in the cytosol. Ribose-5-Phosphate Isomerase (EC 5.3.1.6), encoded by Acinetobacter_baumannii_6013150__.RAST.CDS.2232.
- D-ribulose 5-phosphate(2-) <=> D-xylulose 5-phosphate(2-) in the cytosol. Ribulose 5-Phosphate 3-Epimerase (EC 5.1.3.1), encoded by Acinetobacter_baumannii_6013150__.RAST.CDS.427.
- ATP + D-ribose => ADP + H+ + alpha-D-Ribose 5-phosphate in the cytosol. Ribokinase (EC 2.7.1.15), encoded by Acinetobacter_baumannii_6013150__.RAST.CDS.2225.

Genes: Acinetobacter_baumannii_6013150__.RAST.CDS.2225, Acinetobacter_baumannii_6013150__.RAST.CDS.862, Acinetobacter_baumannii_6013150__.RAST.CDS.861, Acinetobacter_baumannii_6013150__.RAST.CDS.1286, Acinetobacter_baumannii_6013150__.RAST.CDS.864, Acinetobacter_baumannii_6013150__.RAST.CDS.1443, Acinetobacter_baumannii_6013150__.RAST.CDS.3666, Acinetobacter_baumannii_6013150__.RAST.CDS.427, Acinetobacter_baumannii_6013150__.RAST.CDS.2232, Acinetobacter_baumannii_6013150__.RAST.CDS.448, Acinetobacter_baumannii_6013150__.RAST.CDS.637, Acinetobacter_baumannii_6013150__.RAST.CDS.398, Acinetobacter_baumannii_6013150__.RAST.CDS.2486, Acinetobacter_baumannii_6013150__.RAST.CDS.2487